One subsystem of ModelinRefCondition_pgp181_9_c (bgoli/cbmpy-dev), a genome-scale metabolic model of an organism or community that the file does not name: 14 reactions.
The model file names no subsystems; reactions are grouped by the subsystem or pathway that their identifiers have in BiGG, VMH, KEGG or MetaCyc, so a group may be only a fragment of its pathway.

- NAD+ + 3-Carboxy-2-hydroxy-4-methylpentanoate -> H+ + NADH + 3-Carboxy-4-methyl-2-oxopentanoate in the cytosol. 3-isopropylmalate dehydrogenase reversible (EC 1.1.1.85), no gene assigned.
- H+ + 3-Carboxy-4-methyl-2-oxopentanoate -> CO2 + 4-Methyl-2-oxopentanoate in the cytosol. 2-Oxo-4-methyl-3-carboxypentanoate decarboxylation (EC 1.1.1.85), no gene assigned.
- L-Glutamate + 4-Methyl-2-oxopentanoate -> 2-Oxoglutarate + L-Leucine in the cytosol. leucine transaminase (irreversible) (EC 2.6.1.42, 2.6.1.6, 2.6.1.67), no gene assigned.
- 2-Oxoglutarate + L-Valine <-> L-Glutamate + 3-Methyl-2-oxobutanoate in the cytosol. valine transaminase (EC 2.6.1.42, 2.6.1.6), no gene assigned.
- H2O + Acetyl-CoA + 3-Methyl-2-oxobutanoate -> H+ + CoA + 3-Carboxy-3-hydroxy-4-methylpentanoate in the cytosol. 2-isopropylmalate synthase (EC 2.3.3.13), no gene assigned.
- H2O + 2-Isopropylmaleate <-> 3-Carboxy-3-hydroxy-4-methylpentanoate in the cytosol. 2-isopropylmalate hydratase (EC 4.2.1.33), no gene assigned.
- 2-Oxoglutarate + L-Leucine <-> L-Glutamate + 4-Methyl-2-oxopentanoate in the cytosol. leucine transaminase (EC 2.6.1.42, 2.6.1.6, 2.6.1.67), no gene assigned.
- 2-Oxoglutarate + L-Isoleucine <-> L-Glutamate + (S)-3-Methyl-2-oxopentanoate in the cytosol. isoleucine transaminase (EC 2.6.1.42), no gene assigned.
- (R)-2,3-Dihydroxy-3-methylpentanoate -> H2O + (S)-3-Methyl-2-oxopentanoate in the cytosol. Dihydroxy-acid dehydratase (2,3-dihydroxy-3-methylpentanoate) (EC 4.2.1.9), no gene assigned.
- H+ + 2 Pyruvate -> CO2 + (S)-2-Acetolactate in the cytosol. acetolactate synthase (EC 2.2.1.6), no gene assigned.
- L-Threonine -> Ammonium + 2-Oxobutanoate in the cytosol. L-threonine deaminase (EC 4.3.1.19), no gene assigned.
- H+ + Pyruvate + 2-Oxobutanoate -> CO2 + (S)-2-Aceto-2-hydroxybutanoate in the cytosol. 2-aceto-2-hydroxybutanoate synthase (EC 2.2.1.6), no gene assigned.
- 3-Carboxy-2-hydroxy-4-methylpentanoate <-> H2O + 2-Isopropylmaleate in the cytosol. 3-isopropylmalate dehydratase (EC 4.2.1.33), no gene assigned.
- (R)-2,3-Dihydroxy-3-methylbutanoate -> H2O + 3-Methyl-2-oxobutanoate in the cytosol. dihydroxy-acid dehydratase (2,3-dihydroxy-3-methylbutanoate) (EC 4.2.1.9), no gene assigned.

Subsystem: Valine, leucine, and isoleucine metabolism